A KEGG organism pathway
Organism: Ehrlichia chaffeensis Wakulla (Prokaryotes > Bacteria > Alphaproteobacteria > Ehrlichia)
Genes are placed on KEGG's reference pathway by orthology. The organism may not use every step.

[Reaction sequence 1 (genes listed for only part of it)]
1) GTP <=> 2,5-Diamino-6-(5-phospho-D-ribosylamino)pyrimidin-4(3H)-one. GTP + 4 H2O <=> Formate + 2,5-Diamino-6-(5-phospho-D-ribosylamino)pyrimidin-4(3H)-one + 2 Orthophosphate (R00425, EC 3.5.4.25). Catalysed by GTP cyclohydrolase II: ECHWAK_1025.
2) 2,5-Diamino-6-(5-phospho-D-ribosylamino)pyrimidin-4(3H)-one <=> 5-Amino-6-(5'-phosphoribosylamino)uracil. 2,5-Diamino-6-(5-phospho-D-ribosylamino)pyrimidin-4(3H)-one + H2O <=> 5-Amino-6-(5'-phosphoribosylamino)uracil + Ammonia (R03459, EC 3.5.4.26). Catalysed by diaminohydroxyphosphoribosylaminopyrimidine deaminase / 5-amino-6-(5-phosphoribosylamino)uracil reductase: ribD (ECHWAK_0920).
3) 5-Amino-6-(5'-phosphoribosylamino)uracil <=> 5-Amino-6-(5'-phospho-D-ribitylamino)uracil. 5-Amino-6-(5'-phospho-D-ribitylamino)uracil + NADP+ <=> 5-Amino-6-(5'-phosphoribosylamino)uracil + NADPH + H+ (R03458, EC 1.1.1.193). Catalysed by diaminohydroxyphosphoribosylaminopyrimidine deaminase / 5-amino-6-(5-phosphoribosylamino)uracil reductase: ribD.
4) 5-Amino-6-(5'-phospho-D-ribitylamino)uracil <=> 5-Amino-6-(1-D-ribitylamino)uracil. Reaction R07280. No gene is listed for this step.
5) New starting compound: D-Ribulose 5-phosphate <=> L-3,4-Dihydroxybutan-2-one 4-phosphate. D-Ribulose 5-phosphate <=> L-3,4-Dihydroxybutan-2-one 4-phosphate + Formate (R07281, EC 4.1.99.12). Catalysed by 3,4-dihydroxy 2-butanone 4-phosphate synthase: ribB (ECHWAK_0957).
6) 5-Amino-6-(1-D-ribitylamino)uracil + L-3,4-Dihydroxybutan-2-one 4-phosphate <=> 6,7-Dimethyl-8-(D-ribityl)lumazine. 5-Amino-6-(1-D-ribitylamino)uracil + L-3,4-Dihydroxybutan-2-one 4-phosphate <=> 6,7-Dimethyl-8-(D-ribityl)lumazine + 2 H2O + Orthophosphate (R04457, EC 2.5.1.78). Catalysed by 6,7-dimethyl-8-ribityllumazine synthase: ribH (ECHWAK_0356).
7) 6,7-Dimethyl-8-(D-ribityl)lumazine <=> Riboflavin. 2 6,7-Dimethyl-8-(D-ribityl)lumazine <=> Riboflavin + 5-Amino-6-(1-D-ribitylamino)uracil (R00066, EC 2.5.1.9). Catalysed by riboflavin synthase: ribE (ECHWAK_0856).
8) Riboflavin <=> FMN. ATP + Riboflavin <=> ADP + FMN (R00549, EC 2.7.1.26). Catalysed by riboflavin kinase / FMN adenylyltransferase: ribF (ECHWAK_0111).
9) FMN <=> FAD. ATP + FMN <=> Diphosphate + FAD (R00161, EC 2.7.7.2). Catalysed by riboflavin kinase / FMN adenylyltransferase: ribF.

[Reaction sequence 2 (genes listed for only part of it)]
1) L-Aspartate <=> 4-Phospho-L-aspartate. ATP + L-Aspartate <=> ADP + 4-Phospho-L-aspartate (R00480, EC 2.7.2.4). Catalysed by aspartate kinase: ECHWAK_0163.
2) 4-Phospho-L-aspartate <=> L-Aspartate 4-semialdehyde. L-Aspartate 4-semialdehyde + Orthophosphate + NADP+ <=> 4-Phospho-L-aspartate + NADPH + H+ (R02291, EC 1.2.1.11). Catalysed by aspartate-semialdehyde dehydrogenase: asd (ECHWAK_0014).
3) L-Aspartate 4-semialdehyde <=> (2S,4S)-4-Hydroxy-2,3,4,5-tetrahydrodipicolinate. L-Aspartate 4-semialdehyde + Pyruvate <=> (2S,4S)-4-Hydroxy-2,3,4,5-tetrahydrodipicolinate + H2O (R10147, EC 4.3.3.7). Catalysed by 4-hydroxy-tetrahydrodipicolinate synthase: dapA (ECHWAK_0314).
4) (2S,4S)-4-Hydroxy-2,3,4,5-tetrahydrodipicolinate <=> 2,3,4,5-Tetrahydrodipicolinate. 2,3,4,5-Tetrahydrodipicolinate + NAD+ + H2O <=> (2S,4S)-4-Hydroxy-2,3,4,5-tetrahydrodipicolinate + NADH + H+ (R04198, EC 1.17.1.8). Catalysed by 4-hydroxy-tetrahydrodipicolinate reductase: dapB (ECHWAK_0674). Alternatively: 2,3,4,5-Tetrahydrodipicolinate + NADP+ + H2O <=> (2S,4S)-4-Hydroxy-2,3,4,5-tetrahydrodipicolinate + NADPH + H+ (R04199, EC 1.17.1.8). Catalysed by 4-hydroxy-tetrahydrodipicolinate reductase: dapB.
5) 2,3,4,5-Tetrahydrodipicolinate <=> LL-2,6-Diaminoheptanedioate. Reaction R07613. No gene is listed for this step.
6) LL-2,6-Diaminoheptanedioate <=> meso-2,6-Diaminoheptanedioate (R02735, EC 5.1.1.7). Catalysed by diaminopimelate epimerase: dapF (ECHWAK_1021).
7) meso-2,6-Diaminoheptanedioate <=> L-Lysine. meso-2,6-Diaminoheptanedioate <=> L-Lysine + CO2 (R00451, EC 4.1.1.20). Catalysed by diaminopimelate decarboxylase: lysA (ECHWAK_0631).

[Reaction sequence 3 (genes listed for only part of it)]
1) L-Glutamate <=> L-Glutamyl-tRNA(Glu). tRNA(Glu) + L-Glutamate + ATP <=> L-Glutamyl-tRNA(Glu) + Diphosphate + AMP (R05578, EC 6.1.1.17). Catalysed by glutamyl-tRNA synthetase: ECHWAK_0523, ECHWAK_0885.
2) L-Glutamyl-tRNA(Glu) <=> (S)-4-Amino-5-oxopentanoate. Reaction R04109. No gene is listed for this step.
3) (S)-4-Amino-5-oxopentanoate <=> 5-Aminolevulinate. Reaction R02272. No gene is listed for this step.
4) 5-Aminolevulinate <=> Porphobilinogen. 2 5-Aminolevulinate <=> Porphobilinogen + 2 H2O (R00036, EC 4.2.1.24). Catalysed by porphobilinogen synthase: hemB (ECHWAK_0320).
5) Porphobilinogen <=> Hydroxymethylbilane. 4 Porphobilinogen + H2O <=> Hydroxymethylbilane + 4 Ammonia (R00084, EC 2.5.1.61). Catalysed by hydroxymethylbilane synthase: hemC (ECHWAK_0432).
6) Hydroxymethylbilane <=> Uroporphyrinogen III. Hydroxymethylbilane <=> Uroporphyrinogen III + H2O (R03165, EC 4.2.1.75). Catalysed by uroporphyrinogen-III synthase: ECHWAK_0637.
7) Uroporphyrinogen III <=> Coproporphyrinogen III. Uroporphyrinogen III <=> Coproporphyrinogen III + 4 CO2 (R03197, EC 4.1.1.37). Catalysed by uroporphyrinogen decarboxylase: hemE (ECHWAK_0001).
8) Coproporphyrinogen III <=> Protoporphyrinogen IX. Coproporphyrinogen III + Oxygen <=> Protoporphyrinogen IX + 2 CO2 + 2 H2O (R03220, EC 1.3.3.3). Catalysed by coproporphyrinogen III oxidase: ECHWAK_0535.
9) Protoporphyrinogen IX => Protoporphyrin. Protoporphyrinogen IX + 3 Acceptor <=> Protoporphyrin + 3 Reduced acceptor (R12605, EC 1.3.99.-). Catalysed by protoporphyrinogen IX oxidase: ECHWAK_0940.
10) Protoporphyrin <=> Heme. Protoporphyrin + Fe2+ <=> Heme + 2 H+ (R00310, EC 4.98.1.1). Catalysed by protoporphyrin/coproporphyrin ferrochelatase: hemH (ECHWAK_0719).

[Reaction sequence 4 (genes listed for only part of it)]
1) D-Glyceraldehyde 3-phosphate + Pyruvate <=> 1-Deoxy-D-xylulose 5-phosphate. Reaction R05636. No gene is listed for this step.
2) 1-Deoxy-D-xylulose 5-phosphate <=> 2-C-Methyl-D-erythritol 4-phosphate. 2-C-Methyl-D-erythritol 4-phosphate + NADP+ <=> 1-Deoxy-D-xylulose 5-phosphate + NADPH + H+ (R05688, EC 1.1.1.267). Catalysed by 1-deoxy-D-xylulose-5-phosphate reductoisomerase: dxr (ECHWAK_0563).
3) 2-C-Methyl-D-erythritol 4-phosphate <=> 4-(Cytidine 5'-diphospho)-2-C-methyl-D-erythritol. 2-C-Methyl-D-erythritol 4-phosphate + CTP <=> 4-(Cytidine 5'-diphospho)-2-C-methyl-D-erythritol + Diphosphate (R05633, EC 2.7.7.60). Catalysed by 2-C-methyl-D-erythritol 4-phosphate cytidylyltransferase: ECHWAK_0932.
4) 4-(Cytidine 5'-diphospho)-2-C-methyl-D-erythritol <=> 2-Phospho-4-(cytidine 5'-diphospho)-2-C-methyl-D-erythritol. 4-(Cytidine 5'-diphospho)-2-C-methyl-D-erythritol + ATP <=> 2-Phospho-4-(cytidine 5'-diphospho)-2-C-methyl-D-erythritol + ADP (R05634, EC 2.7.1.148). Catalysed by 4-diphosphocytidyl-2-C-methyl-D-erythritol kinase: ispE (ECHWAK_0379).
5) 2-Phospho-4-(cytidine 5'-diphospho)-2-C-methyl-D-erythritol <=> 2-C-Methyl-D-erythritol 2,4-cyclodiphosphate. 2-Phospho-4-(cytidine 5'-diphospho)-2-C-methyl-D-erythritol <=> 2-C-Methyl-D-erythritol 2,4-cyclodiphosphate + CMP (R05637, EC 4.6.1.12). Catalysed by 2-C-methyl-D-erythritol 2,4-cyclodiphosphate synthase: ispF (ECHWAK_0933).
6) 2-C-Methyl-D-erythritol 2,4-cyclodiphosphate <=> 1-Hydroxy-2-methyl-2-butenyl 4-diphosphate. 2-C-Methyl-D-erythritol 2,4-cyclodiphosphate + 2 Reduced ferredoxin <=> 1-Hydroxy-2-methyl-2-butenyl 4-diphosphate + H2O + 2 Oxidized ferredoxin (R08689, EC 1.17.7.1). Catalysed by (E)-4-hydroxy-3-methylbut-2-enyl-diphosphate synthase: ispG (ECHWAK_0561). Alternatively: 1-Hydroxy-2-methyl-2-butenyl 4-diphosphate + H2O + Oxidized flavodoxin <=> 2-C-Methyl-D-erythritol 2,4-cyclodiphosphate + Reduced flavodoxin (R10859, EC 1.17.7.3). Catalysed by (E)-4-hydroxy-3-methylbut-2-enyl-diphosphate synthase: ispG.
7) 1-Hydroxy-2-methyl-2-butenyl 4-diphosphate <=> Isopentenyl diphosphate. 1-Hydroxy-2-methyl-2-butenyl 4-diphosphate + 2 Reduced ferredoxin + 2 H+ <=> Isopentenyl diphosphate + 2 Oxidized ferredoxin + H2O (R05884, EC 1.17.7.4). Catalysed by 4-hydroxy-3-methylbut-2-en-1-yl diphosphate reductase: ispH (ECHWAK_0614).
8) Isopentenyl diphosphate <=> Dimethylallyl diphosphate. Reaction R01123. No gene is listed for this step.

[Reaction sequence 5 (genes listed for only part of it)]
1) Chorismate <=> 4-Hydroxybenzoate. Reaction R01302. No gene is listed for this step.
2) 4-Hydroxybenzoate + all-trans-Polyprenyl diphosphate <=> 4-Hydroxy-3-polyprenylbenzoate. all-trans-Polyprenyl diphosphate + 4-Hydroxybenzoate <=> 4-Hydroxy-3-polyprenylbenzoate + Diphosphate (R05000, EC 2.5.1.39). Catalysed by 4-hydroxybenzoate polyprenyltransferase: ubiA (ECHWAK_0676).
3) 4-Hydroxy-3-polyprenylbenzoate <=> 2-Polyprenylphenol. Reaction R04985. No gene is listed for this step.
4) 2-Polyprenylphenol <=> 2-Polyprenyl-6-hydroxyphenol. Reaction R08768. No gene is listed for this step.
5) 2-Polyprenyl-6-hydroxyphenol <=> 2-Polyprenyl-6-methoxyphenol. 2-Polyprenyl-6-hydroxyphenol + S-Adenosyl-L-methionine <=> 2-Polyprenyl-6-methoxyphenol + S-Adenosyl-L-homocysteine (R08769, EC 2.1.1.222). Catalysed by 2-polyprenyl-6-hydroxyphenyl methylase / 3-demethylubiquinone-9 3-methyltransferase: ubiG (ECHWAK_0490).
6) 2-Polyprenyl-6-methoxyphenol <=> 2-Methoxy-6-all-trans-polyprenyl-1,4-benzoquinol. 2-Polyprenyl-6-methoxyphenol + Oxygen <=> 2-Methoxy-6-all-trans-polyprenyl-1,4-benzoquinol + H2O (R12658, EC 1.14.13.-). Catalysed by 2-octaprenyl-6-methoxyphenol hydroxylase: ECHWAK_0011.
7) 2-Methoxy-6-all-trans-polyprenyl-1,4-benzoquinol <=> 5-Methoxy-2-methyl-3-(all-trans-polyprenyl)benzene-1,4-diol. S-Adenosyl-L-methionine + 2-Methoxy-6-all-trans-polyprenyl-1,4-benzoquinol <=> S-Adenosyl-L-homocysteine + 5-Methoxy-2-methyl-3-(all-trans-polyprenyl)benzene-1,4-diol (R09737, EC 2.1.1.201). Catalysed by demethylmenaquinone methyltransferase / 2-methoxy-6-polyprenyl-1,4-benzoquinol methylase: ECHWAK_0165.
8) 5-Methoxy-2-methyl-3-(all-trans-polyprenyl)benzene-1,4-diol <=> 3-Demethylubiquinol. 5-Methoxy-2-methyl-3-(all-trans-polyprenyl)benzene-1,4-diol + Reduced acceptor + Oxygen <=> 3-Demethylubiquinol + Acceptor + H2O (R12067, EC 1.14.99.60). Catalysed by 3-demethoxyubiquinol 3-hydroxylase: ECHWAK_0275.
9) 3-Demethylubiquinol <=> Ubiquinol. S-Adenosyl-L-methionine + 3-Demethylubiquinol <=> S-Adenosyl-L-homocysteine + Ubiquinol (R12657, EC 2.1.1.64). Catalysed by 2-polyprenyl-6-hydroxyphenyl methylase / 3-demethylubiquinone-9 3-methyltransferase: ubiG.

[Reaction sequence 6 (genes listed for only part of it)]
1) Ammonia <=> L-Glutamine. ATP + L-Glutamate + Ammonia <=> ADP + Orthophosphate + L-Glutamine (R00253, EC 6.3.1.2). Catalysed by glutamine synthetase: ECHWAK_0176, glnA (ECHWAK_0989).
2) L-Glutamine <=> Carbamoyl phosphate. 2 ATP + L-Glutamine + HCO3- + H2O <=> 2 ADP + Orthophosphate + L-Glutamate + Carbamoyl phosphate (R00575, EC 6.3.5.5). Catalysed by carbamoyl-phosphate synthase large subunit: carB (ECHWAK_0732); carbamoyl-phosphate synthase small subunit: carA (ECHWAK_0613).
3) Carbamoyl phosphate <=> L-Citrulline. Carbamoyl phosphate + L-Ornithine <=> Orthophosphate + L-Citrulline (R01398, EC 2.1.3.3). Catalysed by ornithine carbamoyltransferase: argF (ECHWAK_0997).
4) L-Citrulline <=> N-(L-Arginino)succinate. ATP + L-Citrulline + L-Aspartate <=> AMP + Diphosphate + N-(L-Arginino)succinate (R01954, EC 6.3.4.5). Catalysed by argininosuccinate synthase: argG (ECHWAK_0449).
5) N-(L-Arginino)succinate <=> L-Arginine. N-(L-Arginino)succinate <=> Fumarate + L-Arginine (R01086, EC 4.3.2.1). Catalysed by argininosuccinate lyase: argH (ECHWAK_0218).
6) L-Arginine <=> CO2 + Ammonia. Reaction R13308. No gene is listed for this step.

[Reaction sequence 7 (genes listed for only part of it)]
1) Acetyl-CoA + Oxaloacetate <=> Citrate. Citrate + CoA <=> Acetyl-CoA + H2O + Oxaloacetate (R00351, EC 2.3.3.1). Catalysed by citrate synthase: gltA (ECHWAK_0967).
2) Citrate <=> cis-Aconitate. Citrate <=> cis-Aconitate + H2O (R01325, EC 4.2.1.3). Catalysed by aconitate hydratase A / 2-methylisocitrate dehydratase: ECHWAK_0137.
3) cis-Aconitate <=> Isocitrate. Isocitrate <=> cis-Aconitate + H2O (R01900, EC 4.2.1.3). Catalysed by aconitate hydratase A / 2-methylisocitrate dehydratase: ECHWAK_0137.
4) Isocitrate <=> Glyoxylate. Reaction R00479. No gene is listed for this step.
5) Acetyl-CoA + Glyoxylate => (S)-Malate. Reaction R00472 or R00473 then R10612. No gene is listed for this step.
6) (S)-Malate <=> Oxaloacetate. (S)-Malate + NAD+ <=> Oxaloacetate + NADH + H+ (R00342, EC 1.1.1.37). Catalysed by malate dehydrogenase: mdh (ECHWAK_0486).

[Reaction sequence 8 (genes listed for only part of it)]
1) Dimethylallyl diphosphate + Isopentenyl diphosphate <=> Geranyl diphosphate. Dimethylallyl diphosphate + Isopentenyl diphosphate <=> Diphosphate + Geranyl diphosphate (R01658, EC 2.5.1.1). Catalysed by farnesyl diphosphate synthase: ECHWAK_0661.
2) Geranyl diphosphate + Isopentenyl diphosphate <=> trans,trans-Farnesyl diphosphate. Geranyl diphosphate + Isopentenyl diphosphate <=> Diphosphate + trans,trans-Farnesyl diphosphate (R02003, EC 2.5.1.10). Catalysed by farnesyl diphosphate synthase: ECHWAK_0661.
3) trans,trans-Farnesyl diphosphate + Isopentenyl diphosphate <=> Geranylgeranyl diphosphate. Reaction R02061. No gene is listed for this step.

[Further reactions]
- 2-Phosphoglycolate <=> Glycolate. 2-Phosphoglycolate + H2O <=> Glycolate + Orthophosphate (R01334, EC 3.1.3.18). Catalysed by phosphoglycolate phosphatase: ECHWAK_0774.
- Glycine <=> L-Serine. 5,10-Methylenetetrahydrofolate + Glycine + H2O <=> Tetrahydrofolate + L-Serine (R00945, EC 2.1.2.1). Catalysed by glycine hydroxymethyltransferase: ECHWAK_0794.
- Glycine <=> Ammonia. Glycine + Tetrahydrofolate + NAD+ <=> 5,10-Methylenetetrahydrofolate + Ammonia + CO2 + NADH + H+ (R01221, EC 1.4.1.27). Catalysed by dihydrolipoyl dehydrogenase: ECHWAK_0169, ECHWAK_0608.
- Demethylmenaquinol <=> Menaquinol. Demethylmenaquinol + S-Adenosyl-L-methionine <=> Menaquinol + S-Adenosyl-L-homocysteine (R09736, EC 2.1.1.163). Catalysed by demethylmenaquinone methyltransferase / 2-methoxy-6-polyprenyl-1,4-benzoquinol methylase: ECHWAK_0165.
- Glycine <=> 5-Aminolevulinate. Succinyl-CoA + Glycine <=> 5-Aminolevulinate + CoA + CO2 (R00830, EC 2.3.1.37). Catalysed by 5-aminolevulinate synthase: hemA (ECHWAK_0986).
- Anthraniloyl-CoA <=> 2-Methylquinolin-4-ol. Anthraniloyl-CoA + 2 Malonyl-CoA <=> 2-Methylquinolin-4-ol + 3 CO2 + 3 CoA (R12049, EC 2.3.1.-). Catalysed by acyl carrier protein: ECHWAK_0267.
- L-Methionine <=> S-Adenosyl-L-methionine. Orthophosphate + Diphosphate + S-Adenosyl-L-methionine <=> ATP + L-Methionine + H2O (R00177, EC 2.5.1.6). Catalysed by S-adenosylmethionine synthetase: metK (ECHWAK_0013).
- Shikimate 3-phosphate <=> 5-O-(1-Carboxyvinyl)-3-phosphoshikimate. Phosphoenolpyruvate + Shikimate 3-phosphate <=> Orthophosphate + 5-O-(1-Carboxyvinyl)-3-phosphoshikimate (R03460, EC 2.5.1.19). Catalysed by 3-phosphoshikimate 1-carboxyvinyltransferase: ECHWAK_0227.
- Phenylpyruvate <=> L-Phenylalanine. L-Phenylalanine + 2-Oxoglutarate <=> Phenylpyruvate + L-Glutamate (R00694, EC 2.6.1.1). Catalysed by aspartate aminotransferase: ECHWAK_0400.
- L-Glutamate + L-Cysteine => gamma-L-Glutamyl-L-cysteine. ATP + L-Glutamate + L-Cysteine <=> ADP + Orthophosphate + gamma-L-Glutamyl-L-cysteine (R00894, EC 6.3.2.2). Catalysed by glutamate---cysteine ligase: gshA (ECHWAK_0966).
- trans,trans-Farnesyl diphosphate <=> all-trans-Octaprenyl diphosphate. trans,trans-Farnesyl diphosphate + 5 Isopentenyl diphosphate <=> all-trans-Octaprenyl diphosphate + 5 Diphosphate (R09248, EC 2.5.1.90). Catalysed by octaprenyl-diphosphate synthase: ECHWAK_0990.
- Acyl-carrier protein + Malonyl-CoA <=> Malonyl-[acyl-carrier protein]. Malonyl-CoA + Acyl-carrier protein <=> CoA + Malonyl-[acyl-carrier protein] (R01626, EC 2.3.1.39). Catalysed by [acyl-carrier-protein] S-malonyltransferase: fabD (ECHWAK_0866).
- Malonyl-CoA <=> Dodecanoyl-[acyl-carrier protein]. Malonyl-CoA + Acetyl-CoA <=> Dodecanoyl-[acyl-carrier protein] (R11671). Catalysed by 3-oxoacyl-[acyl-carrier protein] reductase: fabG (ECHWAK_0457); enoyl-[acyl-carrier protein] reductase I: fabI (ECHWAK_0328); [acyl-carrier-protein] S-malonyltransferase: fabD.
- L-Aspartate <=> Oxaloacetate. L-Aspartate + 2-Oxoglutarate <=> Oxaloacetate + L-Glutamate (R00355, EC 2.6.1.1). Catalysed by aspartate aminotransferase: ECHWAK_0400.
- Glycerone phosphate <=> sn-Glycerol 1-phosphate. sn-Glycerol 1-phosphate + NAD+ <=> Glycerone phosphate + NADH + H+ (R05679, EC 1.1.1.261). Catalysed by glycerol-1-phosphate dehydrogenase [NAD(P)+]: ECHWAK_0089.
- Glycerone phosphate <=> sn-Glycerol 1-phosphate. sn-Glycerol 1-phosphate + NADP+ <=> Glycerone phosphate + NADPH + H+ (R05680, EC 1.1.1.261). Catalysed by glycerol-1-phosphate dehydrogenase [NAD(P)+]: ECHWAK_0089.
- Pyruvate <=> Acetyl-CoA. Pyruvate + CoA + NAD+ <=> Acetyl-CoA + CO2 + NADH + H+ (R00209, EC 1.2.1.104). Catalysed by pyruvate dehydrogenase E1 component subunit alpha: pdhA (ECHWAK_0873); pyruvate dehydrogenase E1 component subunit beta: ECHWAK_0939; dihydrolipoyl dehydrogenase: ECHWAK_0169, ECHWAK_0608; pyruvate dehydrogenase E2 component (dihydrolipoyllysine-residue acetyltransferase): ECHWAK_0980.
- L-Tyrosine <=> 3-(4-Hydroxyphenyl)pyruvate. L-Tyrosine + 2-Oxoglutarate <=> 3-(4-Hydroxyphenyl)pyruvate + L-Glutamate (R00734, EC 2.6.1.1). Catalysed by aspartate aminotransferase: ECHWAK_0400.
- Dimethylallyl diphosphate <=> tRNA containing 6-isopentenyladenosine. Dimethylallyl diphosphate + tRNA adenine <=> Diphosphate + tRNA containing 6-isopentenyladenosine (R01122, EC 2.5.1.75). Catalysed by tRNA dimethylallyltransferase: miaA (ECHWAK_0537).
- Dimethylallyl diphosphate <=> 1-Hydroxy-2-methyl-2-butenyl 4-diphosphate. Dimethylallyl diphosphate + 2 Oxidized ferredoxin + H2O <=> 1-Hydroxy-2-methyl-2-butenyl 4-diphosphate + 2 Reduced ferredoxin + 2 H+ (R08210, EC 1.17.7.4). Catalysed by 4-hydroxy-3-methylbut-2-en-1-yl diphosphate reductase: ispH.
- 2-Oxoglutarate <=> Succinyl-CoA. 2-Oxoglutarate + CoA + NAD+ <=> Succinyl-CoA + CO2 + NADH + H+ (R08549, EC 1.2.1.105). Catalysed by 2-oxoglutarate dehydrogenase E1 component: sucA (ECHWAK_0312); dihydrolipoyl dehydrogenase: ECHWAK_0169, ECHWAK_0608; 2-oxoglutarate dehydrogenase E2 component (dihydrolipoamide succinyltransferase): sucB (ECHWAK_0107).
- L-Glutamate <=> N-Acetyl-L-glutamate. Acetyl-CoA + L-Glutamate <=> CoA + N-Acetyl-L-glutamate (R00259, EC 2.3.1.1). Catalysed by glutamate N-acetyltransferase / amino-acid N-acetyltransferase: argJ (ECHWAK_0452).
- N-Acetyl-L-glutamate <=> N-Acetyl-L-glutamate 5-phosphate. ATP + N-Acetyl-L-glutamate <=> ADP + N-Acetyl-L-glutamate 5-phosphate (R02649, EC 2.7.2.8). Catalysed by acetylglutamate kinase: argB (ECHWAK_0532).
- Uroporphyrinogen I <=> Coproporphyrinogen I. Uroporphyrinogen I <=> Coproporphyrinogen I + 4 CO2 (R04972, EC 4.1.1.37). Catalysed by uroporphyrinogen decarboxylase: hemE.
- Heme <=> Heme O. Heme + H2O + trans,trans-Farnesyl diphosphate <=> Heme O + Diphosphate (R07411, EC 2.5.1.141). Catalysed by heme o synthase: cyoE (ECHWAK_0160).
- Heme O <=> Heme A. Heme O + H2O + 2 Acceptor <=> Heme A + 2 Reduced acceptor (R07412, EC 1.17.99.9). Catalysed by heme a synthase: ECHWAK_0811.
- 3-Phospho-D-glycerate <=> 3-Phospho-D-glyceroyl phosphate. ATP + 3-Phospho-D-glycerate <=> ADP + 3-Phospho-D-glyceroyl phosphate (R01512, EC 2.7.2.3). Catalysed by phosphoglycerate kinase: ECHWAK_1018.
- 2-Phospho-D-glycerate <=> Phosphoenolpyruvate. 2-Phospho-D-glycerate <=> Phosphoenolpyruvate + H2O (R00658, EC 4.2.1.11). Catalysed by enolase 1/2/3: eno (ECHWAK_0575).
- 2-Phospho-D-glycerate <=> 3-Phospho-D-glycerate (R01518, EC 5.4.2.12). Catalysed by 2,3-bisphosphoglycerate-independent phosphoglycerate mutase: gpmI (ECHWAK_0611).
- Ammonia <=> L-Glutamine. L-Glutamine + H2O <=> L-Glutamate + Ammonia (R00256, EC 3.5.1.2, 6.3.5.5). Catalysed by carbamoyl-phosphate synthase large subunit: carB; carbamoyl-phosphate synthase small subunit: carA; phosphoribosylformylglycinamidine synthase subunit PurQ / glutaminase: ECHWAK_0749.
- L-Proline <=> (S)-1-Pyrroline-5-carboxylate. L-Proline + NAD+ <=> (S)-1-Pyrroline-5-carboxylate + NADH + H+ (R01248, EC 1.5.1.2). Catalysed by pyrroline-5-carboxylate reductase: ECHWAK_0017.
- L-Proline <=> (S)-1-Pyrroline-5-carboxylate. L-Proline + NADP+ <=> (S)-1-Pyrroline-5-carboxylate + NADPH + H+ (R01251, EC 1.5.1.2). Catalysed by pyrroline-5-carboxylate reductase: ECHWAK_0017.
- L-Proline <=> (S)-1-Pyrroline-5-carboxylate. L-Proline + Quinone <=> (S)-1-Pyrroline-5-carboxylate + Hydroquinone (R01253, EC 1.5.5.2). Catalysed by RHH-type transcriptional regulator, proline utilization regulon repressor / proline dehydrogenase / delta 1-pyrroline-5-carboxylate dehydrogenase: ECHWAK_0459.
- CDP-diacylglycerol <=> Phosphatidylserine. CDP-diacylglycerol + L-Serine <=> CMP + Phosphatidylserine (R01800, EC 2.7.8.8). Catalysed by CDP-diacylglycerol---serine O-phosphatidyltransferase: ECHWAK_0359.
- Phosphatidylserine <=> Phosphatidylethanolamine. Phosphatidylserine <=> Phosphatidylethanolamine + CO2 (R02055, EC 4.1.1.65). Catalysed by phosphatidylserine decarboxylase: ECHWAK_0361.
- Phosphatidate <=> CDP-diacylglycerol. CTP + Phosphatidate <=> Diphosphate + CDP-diacylglycerol (R01799, EC 2.7.7.41). Catalysed by phosphatidate cytidylyltransferase: ECHWAK_0830.
- Phosphatidate <=> 1-Acyl-sn-glycerol 3-phosphate. Phosphatidate + CoA <=> 1-Acyl-sn-glycerol 3-phosphate + Acyl-CoA (R02241, EC 2.3.1.51). Catalysed by 1-acyl-sn-glycerol-3-phosphate acyltransferase: ECHWAK_1002.
- ADP <=> ATP. ATP + NDP <=> ADP + Nucleoside triphosphate (R00331, EC 2.7.4.6). Catalysed by nucleoside-diphosphate kinase: ECHWAK_0063.
- N-Acetyl-L-glutamate 5-semialdehyde <=> N-Acetyl-L-glutamate 5-phosphate. N-Acetyl-L-glutamate 5-semialdehyde + Orthophosphate + NADP+ <=> N-Acetyl-L-glutamate 5-phosphate + NADPH + H+ (R03443, EC 1.2.1.38). Catalysed by N-acetyl-gamma-glutamyl-phosphate reductase: argC (ECHWAK_0147).
- sn-Glycerol 3-phosphate <=> Glycerone phosphate. sn-Glycerol 3-phosphate + NAD+ <=> Glycerone phosphate + NADH + H+ (R00842, EC 1.1.1.94). Catalysed by glycerol-3-phosphate dehydrogenase (NAD(P)+): ECHWAK_0765.
- sn-Glycerol 3-phosphate <=> Glycerone phosphate. sn-Glycerol 3-phosphate + NADP+ <=> Glycerone phosphate + NADPH + H+ (R00844, EC 1.1.1.94). Catalysed by glycerol-3-phosphate dehydrogenase (NAD(P)+): ECHWAK_0765.
- sn-Glycerol 3-phosphate <=> 1-Acyl-sn-glycerol 3-phosphate. Acyl phosphate + sn-Glycerol 3-phosphate <=> 1-Acyl-sn-glycerol 3-phosphate + Orthophosphate (R12241, EC 2.3.1.275). Catalysed by acyl phosphate:glycerol-3-phosphate acyltransferase: plsY (ECHWAK_0004).
- D-Ribulose 5-phosphate <=> D-Xylulose 5-phosphate (R01529, EC 5.1.3.1). Catalysed by ribulose-phosphate 3-epimerase: rpe (ECHWAK_0994).
- 2-Polyprenyl-6-methoxyphenol <=> 2-Polyprenyl-6-methoxy-1,4-benzoquinone. 2-Polyprenyl-6-methoxyphenol + Oxygen <=> 2-Polyprenyl-6-methoxy-1,4-benzoquinone + H2O (R08773, EC 1.14.13.-). Catalysed by 2-octaprenyl-6-methoxyphenol hydroxylase: ECHWAK_0011.
- 2-Polyprenyl-6-methoxy-1,4-benzoquinone <=> 2-Polyprenyl-3-methyl-6-methoxy-1,4-benzoquinone. 2-Polyprenyl-6-methoxy-1,4-benzoquinone + S-Adenosyl-L-methionine <=> 2-Polyprenyl-3-methyl-6-methoxy-1,4-benzoquinone + S-Adenosyl-L-homocysteine (R08774). Catalysed by demethylmenaquinone methyltransferase / 2-methoxy-6-polyprenyl-1,4-benzoquinol methylase: ECHWAK_0165.
- 2-Polyprenyl-3-methyl-6-methoxy-1,4-benzoquinone <=> 2-Polyprenyl-3-methyl-5-hydroxy-6-methoxy-1,4-benzoquinone. 2-Polyprenyl-3-methyl-6-methoxy-1,4-benzoquinone + Reduced acceptor + Oxygen <=> 2-Polyprenyl-3-methyl-5-hydroxy-6-methoxy-1,4-benzoquinone + Acceptor + H2O (R08775, EC 1.14.13.-). Catalysed by 3-demethoxyubiquinol 3-hydroxylase: ECHWAK_0275.
- D-Glyceraldehyde 3-phosphate <=> Glycerone phosphate (R01015, EC 5.3.1.1). Catalysed by triosephosphate isomerase (TIM): tpiA (ECHWAK_0481).
- D-Glyceraldehyde 3-phosphate <=> 3-Phospho-D-glyceroyl phosphate. D-Glyceraldehyde 3-phosphate + Orthophosphate + NAD+ <=> 3-Phospho-D-glyceroyl phosphate + NADH + H+ (R01061, EC 1.2.1.12). Catalysed by glyceraldehyde 3-phosphate dehydrogenase (phosphorylating): gap (ECHWAK_0019).
- D-Glyceraldehyde 3-phosphate + D-Fructose 6-phosphate <=> D-Erythrose 4-phosphate + D-Xylulose 5-phosphate. D-Fructose 6-phosphate + D-Glyceraldehyde 3-phosphate <=> D-Erythrose 4-phosphate + D-Xylulose 5-phosphate (R01067, EC 2.2.1.1). Catalysed by transketolase: tkt (ECHWAK_0653).
- D-Glyceraldehyde 3-phosphate + Sedoheptulose 7-phosphate <=> D-Xylulose 5-phosphate + D-Ribose 5-phosphate. Sedoheptulose 7-phosphate + D-Glyceraldehyde 3-phosphate <=> D-Ribose 5-phosphate + D-Xylulose 5-phosphate (R01641, EC 2.2.1.1). Catalysed by transketolase: tkt.
- D-Ribose 5-phosphate <=> 5-Phospho-alpha-D-ribose 1-diphosphate. ATP + D-Ribose 5-phosphate <=> AMP + 5-Phospho-alpha-D-ribose 1-diphosphate (R01049, EC 2.7.6.1). Catalysed by ribose-phosphate pyrophosphokinase: prs (ECHWAK_0141).
- D-Ribose 5-phosphate <=> D-Ribulose 5-phosphate (R01056, EC 5.3.1.6). Catalysed by ribose 5-phosphate isomerase B: rpiB (ECHWAK_0489).
- D-Glyceraldehyde 3-phosphate + Sedoheptulose 7-phosphate <=> D-Erythrose 4-phosphate + D-Fructose 6-phosphate. Sedoheptulose 7-phosphate + D-Glyceraldehyde 3-phosphate <=> D-Erythrose 4-phosphate + D-Fructose 6-phosphate (R08575, EC 2.2.1.2). Catalysed by transaldolase: ECHWAK_0546.
- D-Fructose 6-phosphate <=> D-Fructose 1,6-bisphosphate. D-Fructose 1,6-bisphosphate + H2O <=> D-Fructose 6-phosphate + Orthophosphate (R00762, EC 3.1.3.11). Catalysed by fructose-1,6-bisphosphatase II: glpX (ECHWAK_0751).
- 2-Oxoadipate <=> Glutaryl-CoA. 2-Oxoadipate + CoA + NAD+ <=> Glutaryl-CoA + CO2 + NADH + H+ (R01933, EC 1.2.1.-). Catalysed by dihydrolipoyl dehydrogenase: ECHWAK_0169, ECHWAK_0608; 2-oxoglutarate dehydrogenase E2 component (dihydrolipoamide succinyltransferase): sucB.
- Propanoyl-CoA <=> (S)-Methylmalonyl-CoA. ATP + Propanoyl-CoA + HCO3- <=> ADP + Orthophosphate + (S)-Methylmalonyl-CoA (R01859, EC 6.4.1.3). Catalysed by propionyl-CoA carboxylase alpha subunit: pccA (ECHWAK_0629); propionyl-CoA carboxylase beta subunit: ECHWAK_0529.
- Isocitrate <=> Oxalosuccinate. Isocitrate + NADP+ <=> Oxalosuccinate + NADPH + H+ (R01899, EC 1.1.1.42). Catalysed by isocitrate dehydrogenase: icd (ECHWAK_0066).
- Oxalosuccinate <=> 2-Oxoglutarate. Oxalosuccinate <=> 2-Oxoglutarate + CO2 (R00268, EC 1.1.1.42). Catalysed by isocitrate dehydrogenase: icd.
- (S)-Malate <=> Fumarate. (S)-Malate <=> Fumarate + H2O (R01082, EC 4.2.1.2). Catalysed by fumarate hydratase, class II: fumC (ECHWAK_0734).
- 1D-myo-Inositol 3-phosphate <=> myo-Inositol. 1D-myo-Inositol 3-phosphate + H2O <=> myo-Inositol + Orthophosphate (R01187, EC 3.1.3.25). Catalysed by myo-inositol-1(or 4)-monophosphatase: ECHWAK_0364.
- Succinate <=> Succinyl-CoA. ATP + Succinate + CoA <=> ADP + Orthophosphate + Succinyl-CoA (R00405, EC 6.2.1.5). Catalysed by succinyl-CoA synthetase alpha subunit: ECHWAK_0179; succinyl-CoA synthetase beta subunit: sucC (ECHWAK_0180).
- Succinate <=> Fumarate. Quinone + Succinate <=> Hydroquinone + Fumarate (R02164, EC 1.3.5.1). Catalysed by succinate dehydrogenase flavoprotein subunit: sdhA (ECHWAK_0791); succinate dehydrogenase iron-sulfur subunit: ECHWAK_0790.
- Fe-coproporphyrin III <=> Coproporphyrin III. Fe-coproporphyrin III + 2 H+ <=> Coproporphyrin III + Fe2+ (R11329, EC 4.99.1.9). Catalysed by protoporphyrin/coproporphyrin ferrochelatase: hemH.
- Aminofructose 6-phosphate <=> Iminoerythrose 4-phosphate. Aminofructose 6-phosphate + D-Ribose 5-phosphate <=> Iminoerythrose 4-phosphate + Sedoheptulose 7-phosphate (R06590, EC 2.2.1.1). Catalysed by transketolase: tkt.
- AMP <=> ADP. ATP + AMP <=> 2 ADP (R00127, EC 2.7.4.3). Catalysed by adenylate kinase: ECHWAK_0685.
- IMP <=> 1-(5'-Phosphoribosyl)-5-formamido-4-imidazolecarboxamide. IMP + H2O <=> 1-(5'-Phosphoribosyl)-5-formamido-4-imidazolecarboxamide (R01127, EC 3.5.4.10). Catalysed by phosphoribosylaminoimidazolecarboxamide formyltransferase / IMP cyclohydrolase: purH (ECHWAK_0098).
- IMP <=> Xanthosine 5'-phosphate. IMP + NAD+ + H2O <=> Xanthosine 5'-phosphate + NADH + H+ (R01130, EC 1.1.1.205). Catalysed by IMP dehydrogenase: guaB (ECHWAK_0869).
- Xanthosine 5'-phosphate <=> Xanthosine. Xanthosine 5'-phosphate + H2O <=> Xanthosine + Orthophosphate (R02719, EC 3.1.3.5). Catalysed by 5'/3'-nucleotidase: surE (ECHWAK_0348).
- Apo-[acyl-carrier protein] <=> Acyl-carrier protein. CoA + Apo-[acyl-carrier protein] <=> Adenosine 3',5'-bisphosphate + Acyl-carrier protein (R01625, EC 2.7.8.7). Catalysed by holo-[acyl-carrier protein] synthase: ECHWAK_0393, ECHWAK_0504.
- N-Acetylornithine <=> N-Acetyl-L-glutamate 5-semialdehyde. N-Acetylornithine + 2-Oxoglutarate <=> N-Acetyl-L-glutamate 5-semialdehyde + L-Glutamate (R02283, EC 2.6.1.11). Catalysed by acetylornithine/N-succinyldiaminopimelate aminotransferase: argD (ECHWAK_0261).
- 5-Phosphoribosylamine <=> 5'-Phosphoribosylglycinamide. ATP + 5-Phosphoribosylamine + Glycine <=> ADP + Orthophosphate + 5'-Phosphoribosylglycinamide (R04144, EC 6.3.4.13). Catalysed by phosphoribosylamine---glycine ligase: purD (ECHWAK_0158).
- 5'-Phosphoribosylglycinamide <=> 5'-Phosphoribosyl-N-formylglycinamide. 10-Formyltetrahydrofolate + 5'-Phosphoribosylglycinamide <=> Tetrahydrofolate + 5'-Phosphoribosyl-N-formylglycinamide (R04325, EC 2.1.2.2). Catalysed by phosphoribosylglycinamide formyltransferase 1: purN (ECHWAK_0741).
- 5'-Phosphoribosyl-N-formylglycinamide <=> 2-(Formamido)-N1-(5'-phosphoribosyl)acetamidine. ATP + 5'-Phosphoribosyl-N-formylglycinamide + L-Glutamine + H2O <=> ADP + Orthophosphate + 2-(Formamido)-N1-(5'-phosphoribosyl)acetamidine + L-Glutamate (R04463, EC 6.3.5.3). Catalysed by phosphoribosylformylglycinamidine synthase subunit PurQ / glutaminase: ECHWAK_0749; phosphoribosylformylglycinamidine synthase subunit PurSL: ECHWAK_0756.
- 2-(Formamido)-N1-(5'-phosphoribosyl)acetamidine <=> Aminoimidazole ribotide. ATP + 2-(Formamido)-N1-(5'-phosphoribosyl)acetamidine <=> ADP + Orthophosphate + Aminoimidazole ribotide (R04208, EC 6.3.3.1). Catalysed by phosphoribosylformylglycinamidine cyclo-ligase: purM (ECHWAK_0763).
- Aminoimidazole ribotide <=> 5-Carboxyamino-1-(5-phospho-D-ribosyl)imidazole. ATP + Aminoimidazole ribotide + HCO3- <=> ADP + Orthophosphate + 5-Carboxyamino-1-(5-phospho-D-ribosyl)imidazole (R07404, EC 6.3.4.18). Catalysed by 5-(carboxyamino)imidazole ribonucleotide synthase: purK (ECHWAK_0135).
- 5-Carboxyamino-1-(5-phospho-D-ribosyl)imidazole <=> 1-(5-Phospho-D-ribosyl)-5-amino-4-imidazolecarboxylate (R07405, EC 5.4.99.18). Catalysed by 5-(carboxyamino)imidazole ribonucleotide mutase: purE (ECHWAK_0929).
- 1-(5-Phospho-D-ribosyl)-5-amino-4-imidazolecarboxylate <=> 1-(5'-Phosphoribosyl)-5-amino-4-(N-succinocarboxamide)-imidazole. ATP + 1-(5-Phospho-D-ribosyl)-5-amino-4-imidazolecarboxylate + L-Aspartate <=> ADP + Orthophosphate + 1-(5'-Phosphoribosyl)-5-amino-4-(N-succinocarboxamide)-imidazole (R04591, EC 6.3.2.6). Catalysed by phosphoribosylaminoimidazole-succinocarboxamide synthase: purC (ECHWAK_0815).
- 1-(5'-Phosphoribosyl)-5-amino-4-(N-succinocarboxamide)-imidazole <=> 1-(5'-Phosphoribosyl)-5-amino-4-imidazolecarboxamide. 1-(5'-Phosphoribosyl)-5-amino-4-(N-succinocarboxamide)-imidazole <=> Fumarate + 1-(5'-Phosphoribosyl)-5-amino-4-imidazolecarboxamide (R04559, EC 4.3.2.2). Catalysed by adenylosuccinate lyase: purB (ECHWAK_0292).
- 1-(5'-Phosphoribosyl)-5-amino-4-imidazolecarboxamide <=> 1-(5'-Phosphoribosyl)-5-formamido-4-imidazolecarboxamide. 10-Formyltetrahydrofolate + 1-(5'-Phosphoribosyl)-5-amino-4-imidazolecarboxamide <=> Tetrahydrofolate + 1-(5'-Phosphoribosyl)-5-formamido-4-imidazolecarboxamide (R04560, EC 2.1.2.3). Catalysed by phosphoribosylaminoimidazolecarboxamide formyltransferase / IMP cyclohydrolase: purH.
- 2-Octaprenyl-6-methoxy-1,4-benzoquinone <=> 2-Octaprenyl-3-methyl-6-methoxy-1,4-benzoquinone. 2-Octaprenyl-6-methoxy-1,4-benzoquinone + S-Adenosyl-L-methionine <=> 2-Octaprenyl-3-methyl-6-methoxy-1,4-benzoquinone + S-Adenosyl-L-homocysteine (R04990). Catalysed by demethylmenaquinone methyltransferase / 2-methoxy-6-polyprenyl-1,4-benzoquinol methylase: ECHWAK_0165.
- 2-Octaprenyl-3-methyl-5-hydroxy-6-methoxy-1,4-benzoquinone <=> Ubiquinone-8. 2-Octaprenyl-3-methyl-5-hydroxy-6-methoxy-1,4-benzoquinone + S-Adenosyl-L-methionine <=> Ubiquinone-8 + S-Adenosyl-L-homocysteine (R05614, EC 2.1.1.64). Catalysed by 2-polyprenyl-6-hydroxyphenyl methylase / 3-demethylubiquinone-9 3-methyltransferase: ubiG.
- Enzyme N6-(dihydrolipoyl)lysine + NAD+ <=> Enzyme N6-(lipoyl)lysine + NADH + H+ (R07618, EC 1.8.1.4). Catalysed by dihydrolipoyl dehydrogenase: ECHWAK_0169, ECHWAK_0608.

[Other genes on the map]
- ppdK (ECHWAK_0776): pyruvate, phosphate dikinase [K01006; EC 2.7.9.1]
- plsX (ECHWAK_0670): fatty acid/phospholipid synthesis protein PlsX [K03621; EC 2.3.1.274]

The pathway described above: Biosynthesis of secondary metabolites - Ehrlichia chaffeensis Wakulla
KEGG pathway echw01110
Class: Pathway map
